Model Exported from COBRA Toolbox (hongzhonglu/yeast_GEM_multi_omics_analysis): C5-branched dibasic acid metabolism
Organism: Saccharomyces cerevisiae S288C
3 reactions and 1 gene.

reaction | equation | compartment | EC | gene rule | PMID
spontaneous cis-aconitate(3-) to trans-aconitate | cis-aconitate <=> trans-aconitate | cytoplasm | - | - | -
spontaneous cis-aconitate(3-) to trans-aconitate | cis-aconitate <=> trans-aconitate | cytoplasm | - | - | -
4-hydroxy-4-methyl-2-oxoglutarate pyruvate-lyase (pyruvate-forming) | 4-hydroxy-4-methyl-2-oxoglutarate <=> 2 pyruvate | cytoplasm | - | YER010C | -